AUG15_reduced_model_CF_WT_P4_Bio143 (LewisLabUCSD/iCHO3K): PHOSPHATIDYLINOSITOL PHOSPHATE METABOLISM
Organism: an organism or community that the file does not name
22 reactions and 24 genes.

- phosphatidylethanolamine + mannosyl-glucosaminyl-acylphosphatidylinositiol (h2) → Diacylglycerol + phosphoethanolaminyl-mannosyl-glucosylaminyl-acylphosphatidylinositol (h5) in the endoplasmic reticulum. H2 phosphoethanolaminyl transferase, endoplasmic reticulum, encoded by Pign.
- phosphatidylethanolamine + trimannosyl-glucosaminyl-acylphosphatidylinositol (h4) → Diacylglycerol + phosphoethanolaminyl-trimannosyl-glucosaminyl-acylphosphatidylinositol (h6) in the endoplasmic reticulum. H4 phosphoethanolaminyl transferase, endoplasmic reticulum, encoded by Pigo and Pigf.
- phosphatidylethanolamine + phosphoethanolaminyl-trimannosyl-glucosaminyl-acylphosphatidylinositol (h6) → Diacylglycerol + (phosphoethanolaminyl-mannosyl),(phosphoethanolaminyl)-dimannosyl-glucosaminyl-acylphosphatidylinositol (h7) in the endoplasmic reticulum. H6' phosphoethanolaminyl transferase, endoplasmic reticulum, encoded by Pigf.
- phosphatidylethanolamine + (phosphoethanolaminyl-mannosyl),(phosphoethanolaminyl)-dimannosyl-glucosaminyl-acylphosphatidylinositol (h7) → Diacylglycerol + {[pe-man-],[pe-]man},{pe-}man-glcn-acylpi in the endoplasmic reticulum. H7' phosphoethanolaminyl transferase, endoplasmic reticulum, encoded by Pign.
- {[pe-man-],[pe-]man},{pe-}man-glcn-acylpi + glycophosphatidylinositol (gpi)-anchored protein precursor → {[(prot-pe-man),(pe)-man],[pe]}-man-glcn-acylpi + glycophosphatidylinositol (gpi) signal sequence (c-terminal peptide) in the endoplasmic reticulum. H8 transamidase, endoplasmic reticulum, encoded by Pigu and Gpaa1 and Pigk and Pigs and Pigt.
- h2o + {[(prot-pe-man),(pe)-man],[pe]}-man-glcn-acylpi → H+ + hexadecanoate (n-c16:0) + deacylated-glycophosphatidylinositol (gpi)-anchored protein in the endoplasmic reticulum. glycophosphatidylinositol (GPI) deacylase, endoplasmic reticulum, encoded by Pgap1.
- phosphatidylethanolamine + (dimannosyl),(phosphoethanolaminyl)-mannosyl-glucosylaminyl-acylphosphatidylinositol (h6) → Diacylglycerol + (phosphoethanolaminyl-dimannosyl),(phosphoethanolaminyl)-mannosyl-glucosaminyl-acylphosphatidylinositol (h7) in the endoplasmic reticulum. H6 phosphoethanolaminyl transferase, endoplasmic reticulum, encoded by Pigo and Pigf.
- (phosphoethanolaminyl-dimannosyl),(phosphoethanolaminyl)-mannosyl-glucosaminyl-acylphosphatidylinositol (h7) + glycophosphatidylinositol (gpi)-anchored protein precursor → (phosphoethanolaminyl-dimannosyl),(phosphoethanolaminyl)-mannosyl-glucosaminyl-acylphosphatidylinositol + glycophosphatidylinositol (gpi) signal sequence (c-terminal peptide) in the endoplasmic reticulum. H7' transamidase, endoplasmic reticulum, encoded by Pigu and Gpaa1 and Pigk and Pigs and Pigt.
- h2o + (phosphoethanolaminyl-dimannosyl),(phosphoethanolaminyl)-mannosyl-glucosaminyl-acylphosphatidylinositol → H+ + hexadecanoate (n-c16:0) + deacylated-(phosphoethanolaminyl-dimannosyl),(phosphoethanolaminyl)-mannosyl-glucosaminyl-acylphosphatidylinositol in the endoplasmic reticulum. glycophosphatidylinositol (GPI) deacylase, endoplasmic reticulum, encoded by Pgap1.
- h2o + 1-phosphatidyl-1d-myo-inositol 3,5-bisphosphate(5-) → phosphate + 1-phosphatidyl-1d-myo-inositol 5-phosphate(3-) in the cytosol. phosphatidylinositol-3,5-bisphosphate 3-phosphatase, encoded by Mtmr3.
- h2o + 1-phosphatidyl-1d-myo-inositol 3-phosphate(3-) → phosphate + 1-phosphatidyl-1d-myo-inositol(1-) in the cytosol. phosphatidylinositol-3-phosphate 3-phosphatase, encoded by Mtmr3.
- atp c10h12n5o13p3 + 1-phosphatidyl-1d-myo-inositol 5-phosphate(3-) ⇌ H+ + adp c10h12n5o10p2 + 1-phosphatidyl-1d-myo-inositol 3,5-bisphosphate(5-) in the nucleus. RE2973, encoded by Pik3c2a or Pik3c2b or Pik3c2g.
- atp c10h12n5o13p3 + 1-phosphatidyl-1d-myo-inositol 3-phosphate(3-) ⇌ H+ + adp c10h12n5o10p2 + 1-phosphatidyl-1d-myo-inositol 3,5-bisphosphate(5-) in the nucleus. RE2974 (EC 2.7.1.150), no gene assigned.
- atp c10h12n5o13p3 + 1-phosphatidyl-1d-myo-inositol(1-) → H+ + adp c10h12n5o10p2 + 1-phosphatidyl-1d-myo-inositol 5-phosphate(3-) in the Golgi apparatus. 1-Phosphatidylinositol-4-Phosphate 5-Kinase (EC 2.7.1.150), encoded by LOC100750926 or Pip5k1a or Pip5kl1 or Pip5k1c.
- atp c10h12n5o13p3 + 1-phosphatidyl-1d-myo-inositol 5-phosphate(3-) ⇌ H+ + phosphatidylinositol 4,5-bisphosphate + adp c10h12n5o10p2 in the Golgi apparatus. RE2972 (EC 2.7.1.149), encoded by Pi4ka or Pi4kb.
- atp c10h12n5o13p3 + 1-phosphatidyl-1d-myo-inositol(1-) → H+ + adp c10h12n5o10p2 + 1-phosphatidyl-1d-myo-inositol 5-phosphate(3-) in the endoplasmic reticulum. RE1441 (EC 2.7.1.150), encoded by Pip4k2a or Pip4k2b or Pip4k2c.
- h2o + 1-phosphatidyl-1d-myo-inositol 5-phosphate(3-) → phosphate + 1-phosphatidyl-1d-myo-inositol(1-) in the endoplasmic reticulum. RE1448, encoded by LOC100753123.
- atp c10h12n5o13p3 + 1-phosphatidyl-1d-myo-inositol 5-phosphate(3-) ⇌ H+ + adp c10h12n5o10p2 + phosphatidylinositol 4,5-bisphosphate in the endoplasmic reticulum. RE2972 (EC 2.7.1.149), encoded by Pip4k2a or Pip4k2b or Pip4k2c.
- h2o + phosphatidylinositol 4,5-bisphosphate ⇌ phosphate + 1-phosphatidyl-1d-myo-inositol 5-phosphate(3-) in the mitochondrion. RE1447 (EC 3.1.3.66, 3.1.3.78), encoded by Oxsm.
- atp c10h12n5o13p3 + 1-phosphatidyl-1d-myo-inositol 5-phosphate(3-) → H+ + adp c10h12n5o10p2 + phosphatidylinositol 4,5-bisphosphate in the mitochondrion. RE2972 (EC 2.7.1.149), encoded by Pi4ka or Pi4kb.
- atp c10h12n5o13p3 + 1-phosphatidyl-1d-myo-inositol 3,5-bisphosphate(5-) → H+ + adp c10h12n5o10p2 + 1-phosphatidyl-1d-myo-inositol 3,4,5-trisphosphate(7-) in the endoplasmic reticulum. RE1957, encoded by Pip4k2a or Pip4k2b or Pip4k2c.
- h2o + 1-phosphatidyl-1d-myo-inositol 3,4,5-trisphosphate(7-) ⇌ phosphate + 1-phosphatidyl-1d-myo-inositol 3,5-bisphosphate(5-) in the endoplasmic reticulum. RE3268, encoded by LOC100753123.

Genes: Pgap1, Pign, Pigo, Pigf, Pigu, Gpaa1, Pigk, Pigs, Pigt, Mtmr3, Pip4k2a, Pip4k2b, Pip4k2c, Oxsm, LOC100753123, Pi4ka, Pi4kb, Pik3c2a, Pik3c2b, Pik3c2g, LOC100750926, Pip5k1a, Pip5kl1, Pip5k1c